One subsystem of GCA_003697165.2 (dienerlab/2026_strain_course), a genome-scale metabolic model of an organism or community that the file does not name: 4 reactions and 1 gene.

1. myristate-[acyl-carrier-protein] ligase, EC 6.2.1.20
   ATP + ACP + Myristic acid -> PPi + H+ + AMP + Myristoyl-ACP  (cytosol)
   Genes: CP033092_2_942

2. laurate-[acyl-carrier-protein] ligase, EC 6.2.1.20
   ATP + ACP + ddca -> PPi + H+ + AMP + Dodecanoyl-ACP  (cytosol)
   Genes: CP033092_2_942

3. acyl-[acyl-carrier-protein] synthetase  (n-C10:0), EC 6.2.1.20
   ATP + ACP + Decanoate -> PPi + H+ + AMP + Decanoyl-ACP  (cytosol)
   Genes: CP033092_2_942

4. acyl-[acyl-carrier-protein] synthetase  (n-C8:0), EC 6.2.1.20
   ATP + ACP + octanoate -> PPi + H+ + AMP + Octanoyl-ACP  (cytosol)
   Genes: CP033092_2_942

Subsystem: heptadecane biosynthesis